Nucleotide interconversion in Tropheryma whipplei str Twist
Subsystem of AGORA2 Tropheryma whipplei str Twist, a genome-scale metabolic model of Tropheryma whipplei str Twist, version 2.01. It holds 47 reactions and 20 genes.

reaction | equation | compartment | EC | gene rule | PMID
Adenylate Kinase | AMP + ATP <=> 2 ADP | cytosol | 2.7.4.3 | 203267.6.683_17.peg | -
Adentylate Kinase (GTP) | AMP + GTP <=> ADP + GDP | cytosol | 2.7.4.10, 2.7.4.4 | 203267.6.683_17.peg | -
Adenosine Kinase | Adenosine + ATP => ADP + AMP + proton | cytosol | 2.7.1.20, 2.7.1.74 | g.338.peg.780 | -
ADPribose Diphosphatase | ADPribose + Water => AMP + 2 proton + alpha-D-Ribose 5-phosphate | cytosol | 3.6.1.13 | g.338.peg.872 | -
Adenylosuccinate Synthase | L-aspartate + GTP + IMP => N6-(1,2-Dicarboxyethyl)-AMP + GDP + 2 proton + hydrogenphosphate | cytosol | 6.3.4.4 | 203267.6.976.peg | -
3, 5-Bisphosphate Nucleotidase | Water + adenosine 3,5-bismonophosphate(4-) => AMP + hydrogenphosphate | cytosol | 3.1.3.7, 3.1.3.97 | - | -
Cytidylate Kinase (CMP) | ATP + CMP <=> ADP + CDP | cytosol | 2.7.4.14, 2.7.4.25 | g.338.peg.988 | -
adenylate kinase (CTP) | AMP + CTP <=> ADP + CDP | cytosol | - | 203267.6.683_17.peg | -
Nucleoside-Diphosphate Kinase (ATP:CDP) | ATP + CDP <=> ADP + CTP | cytosol | 2.7.4.6 | g.338.peg.896 | -
dCTP deaminase | CTP + Water + proton => Ammonium + UTP | cytosol | 3.5.4.13 | g.338.peg.484 | -
CTP Synthase (NH3) | ATP + Ammonium + UTP => ADP + CTP + 2 proton + hydrogenphosphate | cytosol | 6.3.4.2 | g.338.peg.737 | -
Nucleoside-Diphosphate Kinase (ATP:UDP) | ATP + UDP <=> ADP + UTP | cytosol | 2.7.4.6 | 203267.6.618_16.peg | -
Uridine triphosphate:AMP phosphotransferase | AMP + UTP <=> ADP + UDP | cytosol | 2.7.4.10 | 203267.6.683_17.peg | -
Ribonucleoside-Diphosphate Reductase (CDP) | CDP + Reduced thioredoxin => dCDP + Water + Oxidized thioredoxin | cytosol | 1.17.4.1 | g.338.peg.126 or g.338.peg.968 | -
adenylate kinase (dCTP) | AMP + dCTP <=> ADP + dCDP | cytosol | - | 203267.6.683_17.peg | -
Cytidylate Kinase (dCMP) | ATP + dCMP <=> ADP + dCDP | cytosol | 2.7.4.13, 2.7.4.14, 2.7.4.25 | g.338.peg.988 | -
Nucleoside-Diphosphate Kinase (ATP:dCDP) | ATP + dCDP <=> ADP + dCTP | cytosol | 2.7.4.6 | g.338.peg.896 | -
dCTP deaminase | dCTP + Water + proton => dUTP + Ammonium | cytosol | 3.5.4.13 | g.338.peg.484 | -
adenylate kinase (dUTP) | AMP + dUTP <=> ADP + dUDP | cytosol | - | 203267.6.683_17.peg | -
Nucleoside-Diphosphate Kinase (ATP:dUDP) | ATP + dUDP <=> ADP + dUTP | cytosol | 2.7.4.6 | g.338.peg.896 | -
ATP:dUMP Phosphotransferase | ATP + dUMP <=> ADP + dUDP | cytosol | 3.2.1.18 | g.338.peg.157 | -
Deoxyguanylate Kinase (dGMP:ATP) | ATP + dGMP <=> ADP + dGDP | cytosol | 2.7.4.12, 2.7.4.13, 2.7.4.8 | g.338.peg.157 or g.338.peg.157 | -
adenylate kinase (dGTP) | AMP + dGTP <=> ADP + dGDP | cytosol | - | 203267.6.683_17.peg | -
Nucleoside-Diphosphate Kinase (ATP:dGDP) | ATP + dGDP <=> ADP + dGTP | cytosol | 2.7.4.6 | g.338.peg.896 | -
Nucleoside triphosphate tripolyhydrolase | dGTP + Water => Deoxyguanosine + triphosphate(5-) | cytosol | 3.1.5.1 | g.338.peg.371 | -
adenylate kinase (Inorganic triphosphate) | AMP + triphosphate(5-) <=> ADP + Diphosphate | cytosol | 2.7.4.3 | g.338.peg.561 | -
DTMP Kinase | ATP + dTMP => ADP + dTDP | cytosol | 2.7.4.12, 2.7.4.13, 2.7.4.9 | g.338.peg.702 | -
adenylate kinase (dTTP) | AMP + dTTP <=> ADP + dTDP | cytosol | - | 203267.6.683_17.peg | -
Nucleoside-Diphosphate Kinase (ATP:dTDP) | ATP + dTDP <=> ADP + dTTP | cytosol | 2.7.4.6 | g.338.peg.896 | -
Deoxyuridine Phosphorylase | Deoxyuridine + hydrogenphosphate <=> 2-Deoxy-D-ribose 1-phosphate + uracil | cytosol | 2.4.2.1, 2.4.2.2, 2.4.2.3, 2.4.2.4 | g.338.peg.297 | -
IMP Dehydrogenase | Water + IMP + Nicotinamide adenine dinucleotide => proton + Nicotinamide adenine dinucleotide - reduced + Xanthosine 5-phosphate | cytosol | 1.1.1.205 | 203267.6.97_19.peg | -
GMP Synthase | ATP + L-glutamine + Water + Xanthosine 5-phosphate => AMP + L-glutamate + GMP + 2 proton + Diphosphate | cytosol | 6.3.5.2 | 203267.6.93_17.peg or 203267.6.94_18.peg | -
Guanylate Kinase (GMP:ATP) | ATP + GMP <=> ADP + GDP | cytosol | 2.7.4.8 | g.338.peg.157 or g.338.peg.157 | -
guanylate kinase (GMPdATP) | dATP + GMP <=> dADP + GDP | cytosol | 2.7.4.8 | g.338.peg.157 | -
adenylate kinase (dATP) | AMP + dATP <=> ADP + dADP | cytosol | - | 203267.6.683_17.peg | -
Nucleoside-Diphosphate Kinase (ATP:dADP) | ATP + dADP <=> ADP + dATP | cytosol | 2.7.4.6 | g.338.peg.896 | -
ATP:AMP Phosphotransferase Ec:2.7.4.11 | ATP + dAMP(2-) <=> ADP + dADP | cytosol | 2.7.4.11 | g.338.peg.561 | -
5-Nucleotidase (GMP) | GMP + Water => Guanosine + hydrogenphosphate | cytosol | 3.1.3.5 | - | -
Nucleoside-Diphosphate Kinase (ATP:GDP) | ATP + GDP <=> ADP + GTP | cytosol | 2.7.4.6 | g.338.peg.896 | -
Purine-Nucleoside Phosphorylase (Adenosine) | Adenosine + hydrogenphosphate <=> Adenine + alpha-D-Ribose 1-phosphate | cytosol | 2.4.2.1 | g.338.peg.297 | -
Purine-Nucleoside Phosphorylase (Xanthosine) | hydrogenphosphate + xanthosine <=> alpha-D-Ribose 1-phosphate + Xanthine | cytosol | 2.4.2.-, 2.4.2.1 | g.338.peg.297 | -
Ribonucleoside-Diphosphate Reductase (ADP) | ADP + Reduced thioredoxin => dADP + Water + Oxidized thioredoxin | cytosol | 1.17.4.1 | g.338.peg.126 or g.338.peg.968 | -
Ribonucleoside-Diphosphate Reductase (GDP) | GDP + Reduced thioredoxin => dGDP + Water + Oxidized thioredoxin | cytosol | 1.17.4.1 | g.338.peg.126 or g.338.peg.968 | -
Ribonucleoside-Diphosphate Reductase (UDP) | Reduced thioredoxin + UDP => dUDP + Water + Oxidized thioredoxin | cytosol | 1.17.4.1 | g.338.peg.126 or g.338.peg.968 | -
UMP Kinase | ATP + UMP <=> ADP + UDP | cytosol | 2.7.4.14, 2.7.4.22, 2.7.4.4 | 203267.1.peg.447 | -
ITPcytidine 5-phosphotransferase | Cytidine + ITP(3-) => CMP + proton + IDP(3-) | cytosol | 2.7.4.14 | g.338.peg.988 | -
Nucleoside-Diphosphate Kinase (ATP:IDP) | ATP + IDP(3-) <=> ADP + ITP(3-) | cytosol | 2.7.4.6 | g.338.peg.896 | -